# Histidine metabolism - Paenibacillus sp. M2
KEGG pathway pamz00340
Organism: Paenibacillus sp. M2 (Prokaryotes > Bacteria > Bacilli > Paenibacillus)
Genes are placed on KEGG's reference pathway by orthology. The organism may not use every step.
Only part of this genome's gene assignments is listed here.
Class: Metabolism > Amino acid metabolism

[Reactions]
- 3-(Imidazol-4-yl)-2-oxopropyl phosphate <=> L-Histidinol phosphate. L-Histidinol phosphate + 2-Oxoglutarate <=> 3-(Imidazol-4-yl)-2-oxopropyl phosphate + L-Glutamate (R03243, EC 2.6.1.9). Catalysed by histidinol-phosphate aminotransferase: hisC (ACETMN_20615).
